AGORA2 Pseudomonas aeruginosa B136 33: Citric acid cycle
Organism: Pseudomonas aeruginosa B136 33
26 reactions and 33 genes.
Reactions are grouped by the subsystem they have in other AGORA2 strains.

1. succinate dehyrdogenase (SUCD4), EC 1.3.99.1
   FADH2 + Ubiquinone-8 ⇌ FAD + Ubiquinol-8  (cytoplasm)
   Genes: (G655_RS17335 and (WP_003087407.1 or G655_RS17340)) or G655_RS17350 or G655_RS17345
   MetaNetX MNXR84240

2. 3-Carboxy-1-hydroxypropyl-ThPP:lipoamide (3CARLPDH), EC 1.2.4.2
   3-Carboxy-1-hydroxypropyl-ThPP + lipoamide ⇌ S-Succinyldihydrolipoamide + Thiamine diphosphate  (cytoplasm)
   Genes: 1280938.3.3524_13.peg or 1280938.3.3525_12.peg or 1280938.3.3526_11.peg
   MetaNetX MNXR79613

3. 2-oxoglutarate dehydrogenase (r0163c), EC 1.2.4.2
   2-Oxoglutarate + H+ + Thiamine diphosphate → 3-Carboxy-1-hydroxypropyl-ThPP + CO2  (cytoplasm)
   Genes: 1280938.3.3524_13.peg or 1280938.3.3525_12.peg or 1280938.3.3526_11.peg
   MetaNetX MNXR70375

4. aconitase (half-reaction A, Citrate hydro-lyase) (ACONTa), EC 4.2.1.3
   Citrate ⇌ cis-Aconitate + H2O  (cytoplasm)
   Genes: G655_RS16275 or ((G655_RS17450 or WP_015503165.1) and (G655_RS17450 or G655_RS16275))
   MetaNetX MNXR443

5. aconitase (half-reaction B, Isocitrate hydro-lyase) (ACONTb), EC 4.2.1.3
   cis-Aconitate + H2O ⇌ Isocitrate  (cytoplasm)
   Genes: G655_RS16275 or ((G655_RS17450 or WP_015503165.1) and (G655_RS16275 or G655_RS17450))
   MetaNetX MNXR30609

6. Isocitrate Dehydrogenase (NADP) (ICDHy), EC 1.1.1.42
   Isocitrate + NADP+ → 2-Oxoglutarate + CO2 + NADPH  (cytoplasm)
   Genes: 1280938.3.2411_10.peg or 1280938.3.2411_10.peg or 1280938.3.2412_7.peg

7. Isocitrate lyase (ICL), EC 4.1.3.1
   Isocitrate → glyoxylate + Succinate  (cytoplasm)
   Genes: 1280938.3.2401_41.peg
   MetaNetX MNXR31733

8. succinate dehydrogenase (SUCD1i)
   FAD + Succinate → FADH2 + Fumarate  (cytoplasm)

9. fumarate reductase (FRD2), EC 1.3.99.1
   Fumarate + Menaquinol 8 → Menaquinone 8 + Succinate  (cytoplasm)
   Genes: 1280938.3.3527_23.peg
   MetaNetX MNXR26704

10. Malate dehydrogenase (menaquinone 8 as acceptor) (MDH3), EC 1.1.5.4
   L-malate + Menaquinone 8 → Menaquinol 8 + Oxaloacetate  (cytoplasm)
   Genes: 1280938.3.1525_40.peg or 1280938.3.4979_40.peg
   MetaNetX MNXR26688

11. citrate synthase (CS), EC 2.3.3.1, 2.3.3.16, 2.3.3.3
   Acetyl-CoA + H2O + Oxaloacetate → Citrate + CoA + H+  (cytoplasm)

12. Citrate Lyase (CITL), EC 4.1.3.6
   Citrate → Acetate + Oxaloacetate  (cytoplasm)
   Rhea 10763; KEGG R00362; MetaNetX MNXR96731

13. Malate Dehydrogenase (MDH), EC 1.1.1.299, 1.1.1.37
   L-malate + NAD+ ⇌ H+ + NADH + Oxaloacetate  (cytoplasm)
   Rhea 21435; KEGG R00342; MetaNetX MNXR101439

14. ITP oxaloacetate carboxy lyase adding ITP phosphoenolpyruvate forming, irreversible (OAACLi)
   ITP(3-) + Oxaloacetate → CO2 + IDP(3-) + Phosphoenolpyruvate  (cytoplasm)
   Genes: WP_003098292.1 or G655_RS28090

15. phosphoenolpyruvate carboxykinase (PPCKr), EC 4.1.1.49
   ATP + Oxaloacetate ⇌ ADP + CO2 + Phosphoenolpyruvate  (cytoplasm)
   MetaNetX MNXR4383

16. Oxaloacetate synthase, reversible (OAASr), EC 2.3.3.1, 2.3.3.3, 4.1.3.7
   Citrate + CoA + H+ ⇌ Acetyl-CoA + H2O + Oxaloacetate  (cytoplasm)
   Genes: 1280938.3.3531.peg
   MetaNetX MNXR1298

17. succinate dehydrogenase (irreversible) (menaquinone8) (SUCDimq)
   Menaquinone 8 + Succinate → Fumarate + Menaquinol 8  (cytoplasm)
   Genes: 1280938.3.3529_33.peg or 1280938.3.3530_29.peg

18. fumarate reductase (FRD3), EC 1.3.99.1
   2-Demethylmenaquinol 8 + Fumarate → 2-Demethylmenaquinone 8 + Succinate  (cytoplasm)
   Genes: 1280938.3.3527_23.peg
   MetaNetX MNXR69006

19. succinate dehydrogenase (irreversible) (SUCDi), EC 1.3.5.2
   Ubiquinone-8 + Succinate → Fumarate + Ubiquinol-8  (cytoplasm)
   Genes: 1280938.3.3529_33.peg or 1280938.3.3530_29.peg
   MetaNetX MNXR69008

20. fumarate reductase (FRD7), EC 1.3.99.1
   Fumarate + Ubiquinol-8 → Ubiquinone-8 + Succinate  (cytoplasm)

21. succinyl-CoA synthetase (ADP-forming) (SUCOAS), EC 6.2.1.5
   ATP + CoA + Succinate ⇌ ADP + phosphate + Succinyl-CoA  (cytoplasm)
   Genes: 1280938.3.3522_20.peg or 1280938.3.3523_21.peg
   MetaNetX MNXR4958

22. succinyl-CoA:enzyme N6-(dihydrolipoyl)lysine S-succinyltransferase, irreversible (r0556ci)
   dihydrolipoamide + Succinyl-CoA → S-Succinyldihydrolipoamide + CoA  (cytoplasm)
   Genes: 1280938.3.3524_13.peg or 1280938.3.3525_12.peg or 1280938.3.3526_11.peg

23. Fumarase (FUM), EC 4.2.1.2
   Fumarate + H2O ⇌ L-malate  (cytoplasm)
   Genes: 1280938.3.4306_36.peg or 1280938.3.4548_34.peg or 1280938.3.4688_36.peg
   Rhea 12463; KEGG R01082; MetaNetX MNXR99705

24. (S)-Malate:FAD oxidoreductase, irreversible (MALFADOi)
   FAD + L-malate → FADH2 + Oxaloacetate  (cytoplasm)
   Genes: G655_RS24550 or WP_003099345.1 or G655_RS07495 or WP_003091930.1

25. Malate dehydrogenase (ubiquinone 8 as acceptor) (MDH2), EC 1.1.5.4
   L-malate + Ubiquinone-8 → Oxaloacetate + Ubiquinol-8  (cytoplasm)
   Genes: 1280938.3.1525_40.peg or 1280938.3.4979_40.peg
   MetaNetX MNXR69427

26. malic enzyme (NAD) (ME1), EC 1.1.1.38
   L-malate + NAD+ → CO2 + NADH + Pyruvate  (cytoplasm)
   Genes: WP_015502536.1 or G655_RS07400
   MetaNetX MNXR3470

Genes: 1280938.3.3524_13.peg, 1280938.3.3525_12.peg, 1280938.3.3526_11.peg, G655_RS16275, G655_RS17450, WP_015503165.1, 1280938.3.3527_23.peg, 1280938.3.4306_36.peg, 1280938.3.4548_34.peg, 1280938.3.4688_36.peg, 1280938.3.2411_10.peg, 1280938.3.2412_7.peg, 1280938.3.2401_41.peg, G655_RS24550, WP_003099345.1, G655_RS07495, WP_003091930.1, 1280938.3.1525_40.peg, 1280938.3.4979_40.peg, WP_015502536.1, G655_RS07400, WP_003098292.1, G655_RS28090, 1280938.3.3531.peg, G655_RS17335, WP_003087407.1, G655_RS17340, G655_RS17350, G655_RS17345, 1280938.3.3529_33.peg, 1280938.3.3530_29.peg, 1280938.3.3522_20.peg, 1280938.3.3523_21.peg